One subsystem of E_coli_ED1a (behzadk/ParaGEM), a genome-scale metabolic model of an organism or community that the file does not name: 5 reactions and 2 genes.
The model file names no subsystems; reactions are grouped by the subsystem or pathway that their identifiers have in BiGG, VMH, KEGG or MetaCyc, so a group may be only a fragment of its pathway.

1. Beta glucosidase  cellobiose, EC 3.2.1.21, 3.2.1.74
   H2O + Cellobiose => 2 D-Glucose  (extracellular space)
   Genes: CAR10395_1

2. Beta glucosidase  methyl alpha D glucoside, EC 3.2.1.21
   H2O + Alpha Methyl D glucoside => D-Glucose + Methanol  (extracellular space)
   Genes: CAR10395_1

3. Beta glucosidase, EC 3.2.1.21
   H2O + Beta Methylglucoside => D-Glucose + Methanol  (extracellular space)
   Genes: CAR10395_1

4. Gluconokinase, EC 2.7.1.12
   ATP + D Gluconate => 6-Phospho-D-gluconate + ADP + H+  (cytosol)

5. B phosphoglucomutase, EC 5.4.2.6
   Beta D glucose 6 phosphate <=> Beta D Glucose 1 phosphate  (cytosol)
   Genes: CAR07723_2

Genes: CAR10395_1, CAR07723_2

Subsystem: Carbohydrates and related molecules